# Fatty Acid Oxidation (Decanoate) (PW537846)

Organism: Bacteroides plebeius
Category: Metabolic
Propagated by homology from PW001018

## Summary
Fatty acid oxidation is also known as beta-oxidation. Fatty acids are an important energy source because they are anhydrous and can be reduced. Fatty acids are good sources of energy as they yield more energy than carbohydrates. The fatty acid oxidation pathway degrades fatty acids into acetyl-CoA under anaerobic and aerobic conditions. Enzymes of this pathway can process short and long chain fatty acids. The first step in the pathway is the conversion of acyl-CoA to enoyl-CoA. The pathway continues in a cycle, each turn removing two carbon atoms from the input acyl-CoA to produce acetyl-CoA. Each turn also produces NADH.